# Cardiolipin Biosynthesis CL(i-12:0/i-18:0/21:0/25:0) (SMP0461674, PW480410)

Organism: Homo sapiens
Category: Metabolite Pathway / Metabolic

## Description
Cardiolipin (CL) is an important component of the inner mitochondrial membrane where it constitutes about 20% of the total lipid composition. It is essential for the optimal function of numerous enzymes that are involved in mitochondrial energy metabolism (Wikipedia). Cardiolipin biosynthesis occurs mainly in the mitochondria, but there also exists an alternative synthesis route for CDP-diacylglycerol that takes place in the endoplasmic reticulum. This second route may supplement this pathway. All membrane-localized enzymes are coloured dark green in the image. First, dihydroxyacetone phosphate (or glycerone phosphate) from glycolysis is used by the cytosolic enzyme glycerol-3-phosphate dehydrogenase [NAD(+)] to synthesize sn-glycerol 3-phosphate. Second, the mitochondrial outer membrane enzyme glycerol-3-phosphate acyltransferase esterifies an acyl-group to the sn-1 position of sn-glycerol 3-phosphate to form 1-acyl-sn-glycerol 3-phosphate (lysophosphatidic acid or LPA). Third, the enzyme 1-acyl-sn-glycerol-3-phosphate acyltransferase converts LPA into phosphatidic acid (PA or 1,2-diacyl-sn-glycerol 3-phosphate) by esterifying an acyl-group to the sn-2 position of the glycerol backbone. PA is then transferred to the inner mitochondrial membrane to continue cardiolipin synthesis. Fourth, magnesium-dependent phosphatidate cytidylyltransferase catalyzes the conversion of PA into CDP-diacylglycerol. Fifth, CDP-diacylglycerol--glycerol-3-phosphate 3-phosphatidyltransferase synthesizes phosphatidylglycerophosphate (PGP). Sixth, phosphatidylglycerophosphatase and protein-tyrosine phosphatase dephosphorylates PGP to form phosphatidylglycerol (PG). Last, cardiolipin synthase catalyzes the synthesis of cardiolipin by transferring a phosphatidyl group from a second CDP-diacylglycerol to PG. It requires a divalent metal cation cofactor.

## Proteins
Glycerol-3-phosphate dehydrogenase [NAD(+)], cytoplasmic (GPD1, P21695); 1-Acyl-sn-glycerol-3-phosphate acyltransferase epsilon (AGPAT5, Q9NUQ2); Phosphatidate cytidylyltransferase 2 (CDS2, O95674); CDP-diacylglycerol--glycerol-3-phosphate 3-phosphatidyltransferase, mitochondrial (PGS1, Q32NB8); Phosphatidylglycerophosphatase and protein-tyrosine phosphatase 1 (PTPMT1, Q8WUK0); Cardiolipin synthase (CRLS1, Q9UJA2); Glycerol-3-phosphate acyltransferase

## Genes in the diagram
GPAM

## Metabolites
CDP-DG(i-12:0/i-18:0); Coenzyme A; Cytidine monophosphate; Cytidine triphosphate; Dihydroxyacetone phosphate; Glycerol 3-phosphate; Hydrogen Ion; Isododecanoyl-CoA; Isooctadecanoyl-CoA; LysoPA(i-12:0/0:0); NAD; NADH; PA(i-12:0/i-18:0); PG(16:0/16:0); PGP(i-12:0/i-18:0); Phosphate; Pyrophosphate; Water

## Reactions among these elements
1. Dihydroxyacetone phosphate + NADH => Glycerol 3-phosphate + NAD; catalysed by Glycerol-3-phosphate dehydrogenase [NAD(+)], cytoplasmic (GPD1)
2. Isododecanoyl-CoA + Glycerol 3-phosphate => Coenzyme A + LysoPA(i-12:0/0:0); catalysed by Glycerol-3-phosphate acyltransferase (GPAM)
3. LysoPA(i-12:0/0:0) + Isooctadecanoyl-CoA => PA(i-12:0/i-18:0) + Coenzyme A; catalysed by 1-Acyl-sn-glycerol-3-phosphate acyltransferase epsilon (AGPAT5)
4. Cytidine triphosphate + PA(i-12:0/i-18:0) => Pyrophosphate + CDP-DG(i-12:0/i-18:0); catalysed by Phosphatidate cytidylyltransferase 2 (CDS2)
5. CDP-DG(i-12:0/i-18:0) + Glycerol 3-phosphate => PGP(i-12:0/i-18:0) + Cytidine monophosphate; catalysed by CDP-diacylglycerol--glycerol-3-phosphate 3-phosphatidyltransferase, mitochondrial (PGS1)

## References
PMID 16678169, PMID 21173190, PMID 22409430, PMID 16460752, PMID 24549054, PMID 7772607, PMID 14702039, PMID 17974005